One subsystem of iCyc792 (Fxe/biomodels), a genome-scale metabolic model of an organism or community that the file does not name: 9 reactions and 5 genes.
The model file names no subsystems; reactions are grouped by the subsystem or pathway that their identifiers have in BiGG, VMH, KEGG or MetaCyc, so a group may be only a fragment of its pathway.

1. GTP cyclohydrolase II, EC 3.5.4.25
   3 H2O + GTP => H+ + PPi + Formate + 2,5-Diamino-6-(5'-phosphoribosylamino)-4-pyrimidineone  (cytosol)
   Genes: PCC7424_1963

2. 2,5-Diamino-6-hydroxy-4-(5-phosphoribosylamino)-pyrimidine, EC 3.5.4.26
   H2O + H+ + 2,5-Diamino-6-(5'-phosphoribosylamino)-4-pyrimidineone => NH3 + 5-Amino-6--5-phosphoribosylaminouracil  (cytosol)
   Genes: PCC7424_0498

3. 5-amino-6-(5-phosphoribitylamino)uracil:NADP+ 1'-oxidoreductase, EC 1.1.1.193
   H+ + NADPH + 5-Amino-6--5-phosphoribosylaminouracil => NADP + 5-Amino-6--5-phosphoribitylaminouracil  (cytosol)
   Genes: PCC7424_0498

4. pyrimidine phosphatase, EC 3.1.3.-
   H2O + 5-Amino-6--5-phosphoribitylaminouracil => H+ + Phosphate + 4--1-D-Ribitylamino-5-aminouracil  (cytosol)

5. 6,7-Dimethyl-8-(1-D-ribityl)lumazine:6,7-dimethyl-8-(1-D-ribityl), EC 2.5.1.9
   4--1-D-Ribitylamino-5-aminouracil + 3-4-dihydroxy-2-butanone4-phosphate => 2 H2O + H+ + Phosphate + 6-7-Dimethyl-8--1-D-ribityllumazine  (cytosol)
   Genes: PCC7424_3262

6. Riboflavin synthase, EC 2.5.1.9
   2 6-7-Dimethyl-8--1-D-ribityllumazine => Riboflavin + 4--1-D-Ribitylamino-5-aminouracil  (cytosol)
   Genes: PCC7424_0243

7. ATP:riboflavin 5'-phosphotransferase, EC 2.7.1.26
   ATP + Riboflavin => ADP + FMN  (cytosol)
   Genes: PCC7424_4028

8. ATP:FMN adenylyltransferase, EC 2.7.7.2
   H+ + ATP + FMN => PPi + FAD  (cytosol)
   Genes: PCC7424_4028

9. 3,4-Dihydroxy-2-butanone 4-phosphate synthase, EC 4.1.99.12
   D-Ribulose5-phosphate => H+ + Formate + 3-4-dihydroxy-2-butanone4-phosphate  (cytosol)
   Genes: PCC7424_1963

Subsystem: Riboflavin metabolism